One subsystem of Rectum.out.p_ctg.gfa.seq.fa.len.circular.fa.047 (ParkinsonLab/ChickenGIT_modeling), a genome-scale metabolic model of an organism or community that the file does not name: 11 reactions and 2 genes.

- Phosphate + Adenosine ⇌ Ribose 1-phosphate + Adenine in the cytosol. Adenosine:phosphate alpha-D-ribosyltransferase (EC 2.4.2.1), encoded by Rectum_out_p_ctg_gfa_seq_fa_len_circular_1011525_1010827.
- Phosphate + Deoxyadenosine ⇌ Adenine + deoxyribose-1-phosphate in the cytosol. Deoxyadenosine:orthophosphate ribosyltransferase (EC 2.4.2.1), encoded by Rectum_out_p_ctg_gfa_seq_fa_len_circular_1011525_1010827.
- Phosphate + Deoxyguanosine ⇌ deoxyribose-1-phosphate + Guanine in the cytosol. Deoxyguanosine:orthophosphate ribosyltransferase (EC 2.4.2.2, 2.4.2.4), encoded by Rectum_out_p_ctg_gfa_seq_fa_len_circular_1011525_1010827 or Rectum_out_p_ctg_gfa_seq_fa_len_circular_133876_135048.
- Phosphate + Guanosine ⇌ Ribose 1-phosphate + Guanine in the cytosol. guanosine:phosphate alpha-D-ribosyltransferase (EC 2.4.2.1), encoded by Rectum_out_p_ctg_gfa_seq_fa_len_circular_1011525_1010827.
- Phosphate + Inosine ⇌ Ribose 1-phosphate + HYXN in the cytosol. inosine:phosphate alpha-D-ribosyltransferase (EC 2.4.2.1), encoded by Rectum_out_p_ctg_gfa_seq_fa_len_circular_1011525_1010827.
- Phosphate + Deoxyinosine ⇌ deoxyribose-1-phosphate + HYXN in the cytosol. Deoxyinosine:orthophosphate ribosyltransferase (EC 2.4.2.2, 2.4.2.4), encoded by Rectum_out_p_ctg_gfa_seq_fa_len_circular_1011525_1010827 or Rectum_out_p_ctg_gfa_seq_fa_len_circular_133876_135048.
- Phosphate + Deoxyuridine ⇌ Uracil + deoxyribose-1-phosphate in the cytosol. deoxyuridine:orthophosphate 2-deoxy-D-ribosyltransferase (EC 2.4.2.2, 2.4.2.4), encoded by Rectum_out_p_ctg_gfa_seq_fa_len_circular_1011525_1010827 or Rectum_out_p_ctg_gfa_seq_fa_len_circular_133876_135048.
- Phosphate + Nebularine ⇌ Ribose 1-phosphate + Purine in the cytosol. purine-nucleoside:phosphate ribosyltransferase (EC 2.4.2.1), encoded by Rectum_out_p_ctg_gfa_seq_fa_len_circular_1011525_1010827.
- Phosphate + N-Ribosylnicotinamide → H+ + Ribose 1-phosphate + Nicotinamide in the cytosol. N-Ribosylnicotinamide:orthophosphate ribosyltransferase (EC 2.4.2.1), encoded by Rectum_out_p_ctg_gfa_seq_fa_len_circular_1011525_1010827.
- Phosphate + Nicotinate D-ribonucleoside → H+ + Ribose 1-phosphate + Niacin in the cytosol. Nicotinate D-ribonucleoside:orthophosphate ribosyltransferase (EC 2.4.2.1), encoded by Rectum_out_p_ctg_gfa_seq_fa_len_circular_1011525_1010827.
- Phosphate + Xanthosine → Ribose 1-phosphate + XAN in the cytosol. Xanthosine:orthophosphate ribosyltransferase (EC 2.4.2.1), encoded by Rectum_out_p_ctg_gfa_seq_fa_len_circular_1011525_1010827.

Subsystem: purine deoxyribonucleosides degradation I